Peptidoglycan biosynthesis in Lacinutrix sp. (strain 5H-3-7-4)
Subsystem of Path2Models BMID000000141958, a genome-scale metabolic model of Lacinutrix sp. (strain 5H-3-7-4). It holds 14 reactions and 20 genes.
The model assigns no subsystems; reactions are grouped by the KEGG pathway of their KEGG reaction, so a group may be only a fragment of its pathway. Arrows are two-way because the pipeline did not curate directions.

1. UDP-N-acetylmuramoyl-L-alanyl-D-glutamyl-meso-2,6-diaminoheptanedioate:D-alanyl-D-alanine ligase(ADP-forming) (MNXR5251_i), EC 6.3.2.10, 6.3.2.15
   H(+) + UDP-N-acetylmuramoyl-L-alanyl-D-glutamyl-6-carboxy-L-lysyl-D-alanyl-D-alanine + ADP + phosphate <-> UDP-N-acetylmuramoyl-L-alanyl-D-gamma-glutamyl-meso-2,6-diaminoheptanedioate(4-) + ATP + D-alanyl-D-alanine  (intracellular)
   Genes: Lacal_1681 or MetaCyc_GHSZ_1710_MONOMER

2. D-alanine:D-alanine ligase (ADP-forming) (MNXR614_i), EC 6.3.2.4
   H(+) + D-alanyl-D-alanine + ADP + phosphate <-> 2 D-alanine zwitterion + ATP  (intracellular)
   Genes: Lacal_1716 or MetaCyc_GHSZ_1745_MONOMER

3. UDP-N-acetylmuramoyl-L-alanyl-D-glutamyl-L-lysine:alanyl-D-alanine ligase (ADP-forming) (MNXR56012_i), EC 6.3.2.10
   H(+) + ADP + UDP-N-acetyl-alpha-D-muramoyl-L-alanyl-gamma-D-glutamyl-L-lysyl-D-alanyl-D-alanine + phosphate <-> ATP + D-alanyl-D-alanine + UDP-N-acetylmuramoyl-L-alanyl-D-gamma-glutamyl-L-lysine(3-)  (intracellular)
   Genes: Lacal_1681

4. UDP-N-acetylmuramoyl-L-alanyl-D-glutamate:(L)-meso-2,6-diaminoheptanedioate gamma-ligase (ADP-forming) (MNXR5186_i), EC 6.3.2.13
   H(+) + UDP-N-acetylmuramoyl-L-alanyl-D-gamma-glutamyl-meso-2,6-diaminoheptanedioate(4-) + ADP + phosphate <-> ATP + meso-2,6-diaminopimelic acid dizwitterion + UDP-N-acetylmuramoyl-L-alanyl-D-glutamate(4-)  (intracellular)
   Genes: Lacal_0553 or MetaCyc_GHSZ_565_MONOMER

5. UDP-N-acetylmuramoyl-L-alanine:D-glutamate ligase(ADP-forming) (MNXR5205_i), EC 6.3.2.9
   H(+) + ADP + phosphate + UDP-N-acetylmuramoyl-L-alanyl-D-glutamate(4-) <-> UDP-N-acetylmuramoyl-L-alaninate(3-) + ATP + D-glutamate  (intracellular)
   Genes: Lacal_0551 or MetaCyc_GHSZ_563_MONOMER

6. UDP-N-acetylmuramate:L-alanine ligase (ADP-forming) (MNXR55986_i), EC 6.3.2.8
   H(+) + UDP-N-acetylmuramoyl-L-alaninate(3-) + ADP + phosphate <-> ATP + L-alanine zwitterion + UDP-N-acetyl-alpha-D-muramate  (intracellular)
   Genes: Lacal_0548 or MetaCyc_GHSZ_560_MONOMER or MetaCyc_GHSZ_1538_MONOMER

7. UDP-N-acetylmuramate:NADP+ oxidoreductase (MNXR56251_i), EC 1.1.1.158
   H(+) + NADH(2-) + UDP-N-acetyl-3-O-(1-carboxylatovinyl)-alpha-D-glucosamine <-> UDP-N-acetyl-alpha-D-muramate + NAD(+)  (intracellular)
   Genes: Lacal_1436

8. UDP-N-acetylmuramate:NADP+ oxidoreductase (MNXR55988_i), EC 1.1.1.158
   H(+) + UDP-N-acetyl-3-O-(1-carboxylatovinyl)-alpha-D-glucosamine + NADPH <-> NADP(+) + UDP-N-acetyl-alpha-D-muramate  (intracellular)
   Genes: Lacal_1436 or MetaCyc_GHSZ_1458_MONOMER

9. undecaprenyl-diphosphate phosphohydrolase (MNXR56541_i), EC 3.6.1.27
   H2O + Undecaprenyl diphosphate <-> H(+) + ditrans,octacis-undecaprenyl phosphate + phosphate  (intracellular)
   Genes: Lacal_1258

10. UDPMurAc(oyl-L-Ala-D-gamma-Glu-L-Lys-D-Ala-D-Ala):undecaprenyl-phosphate phospho-N-acetylmuramoyl-pentapeptide-transferase (MNXR59903_i), EC 2.7.8.13
   undecaprenyldiphosphonato-N-acetylmuramoyl-L-alanyl-D-gamma-glutamyl-L-lysyl-D-alanyl-D-alanine + UMP(2-) <-> UDP-N-acetyl-alpha-D-muramoyl-L-alanyl-gamma-D-glutamyl-L-lysyl-D-alanyl-D-alanine + ditrans,octacis-undecaprenyl phosphate  (intracellular)
   Genes: Lacal_0552

11. UDP-N-acetylmuramoyl-L-alanyl-gamma-D-glutamyl-meso-2,6-diaminopimeloyl-D-alanyl-D-alanine:undecaprenyl-phosphate phospho-N-acetylmuramoyl-pentapeptide-transferase (MNXR36199_i), EC 2.7.8.13
   UDP-N-acetylmuramoyl-L-alanyl-D-glutamyl-6-carboxy-L-lysyl-D-alanyl-D-alanine + ditrans,octacis-undecaprenyl phosphate <-> N-acetylmuramoyl-L-alanyl-D-glutamyl-meso-2,6-diaminopimelyl-D-alanyl-D-alanine-diphosphoundecaprenol + UMP(2-)  (intracellular)
   Genes: Lacal_0552 or MetaCyc_GHSZ_564_MONOMER

12. UDP-N-acetyl-D-glucosamine:undecaprenyl-diphospho-N-acetylmuramoyl-L-alanyl-gamma-D-glutamyl-meso-2,6-diaminopimeloyl-D-alanyl-D-alanine 4-beta-N-acetylglucosaminlytransferase (MNXR55985_i), EC 2.4.1.227
   H(+) + N-acetylmuramoyl-L-alanyl-D-glutamyl-meso-2,6-diaminopimelyl-D-alanyl-D-alanine-diphosphoundecaprenyl-N-acetylglucosamine + UDP <-> N-acetylmuramoyl-L-alanyl-D-glutamyl-meso-2,6-diaminopimelyl-D-alanyl-D-alanine-diphosphoundecaprenol + UDP-N-acetyl-alpha-D-glucosamine(2-)  (intracellular)
   Genes: Lacal_0549 or MetaCyc_GHSZ_561_MONOMER

13. Phosphoenolpyruvate:UDP-N-acetyl-D-glucosamine 1-carboxyvinyl-transferase (MNXR55980_i), EC 2.5.1.7
   UDP-N-acetyl-alpha-D-glucosamine(2-) + phosphoenolpyruvate <-> UDP-N-acetyl-3-O-(1-carboxylatovinyl)-alpha-D-glucosamine + phosphate  (intracellular)
   Genes: Lacal_2155 or MetaCyc_GHSZ_2193_MONOMER

14. UDP-N-acetyl-D-glucosamine:N-acetyl-alpha-D-muramyl(oyl-L-Ala-gamma-D-Glu-L-Lys-D-Ala-D-Ala)-diphosphoundecaprenol 4-beta-N-acetylglucosaminlytransferase (MNXR55984_i), EC 2.4.1.227
   H(+) + undecaprenyldiphosphonato-N-acetyl-(N-acetylglucosaminyl)muramoyl-L-alanyl-gamma-D-glutamyl-L-lysyl-D-alanyl-D-alanine + UDP <-> undecaprenyldiphosphonato-N-acetylmuramoyl-L-alanyl-D-gamma-glutamyl-L-lysyl-D-alanyl-D-alanine + UDP-N-acetyl-alpha-D-glucosamine(2-)  (intracellular)
   Genes: Lacal_0549 or MetaCyc_GHSZ_561_MONOMER